One subsystem of Lactobacillus salivarius strain BCRC 12574 (Tjmoutinho/Lactobacillus), a genome-scale metabolic model of Ligilactobacillus salivarius: 4 reactions and 5 genes.
The model file names no subsystems; reactions are grouped by the subsystem or pathway that their identifiers have in BiGG, VMH, KEGG or MetaCyc, so a group may be only a fragment of its pathway.

1. glycerol:NAD+ 2-oxidoreductase, EC 1.1.1.6
   NAD + Glycerol ⇌ NADH + H+ + Glycerone  (cytosol)
   Genes: 1624__SBML_DOTpSBML_DOT__peg_._664 or 1624__SBML_DOTpSBML_DOT__peg_._664

2. ATP:glycerone phosphotransferase, EC 2.7.1.29
   ATP + Glycerone ⇌ ADP + H+ + Glycerone-phosphate  (cytosol)
   Genes: 1624__SBML_DOTpSBML_DOT__peg_._924

3. ATP:glycerol 3-phosphotransferase, EC 2.7.1.30
   ATP + Glycerol ⇌ ADP + H+ + Glycerol-3-phosphate  (cytosol)
   Genes: 1624__SBML_DOTpSBML_DOT__peg_._582

4. Glycerol:NAD+ oxidoreductase, EC 1.1.1.-, 1.1.1.1, 1.1.1.21
   NAD + Glycerol ⇌ NADH + H+ + D-Glyceraldehyde  (cytosol)
   Genes: 1624__SBML_DOTpSBML_DOT__peg_._1861 or 1624__SBML_DOTpSBML_DOT__peg_._722

Genes: 1624__SBML_DOTpSBML_DOT__peg_._664, 1624__SBML_DOTpSBML_DOT__peg_._582, 1624__SBML_DOTpSBML_DOT__peg_._1861, 1624__SBML_DOTpSBML_DOT__peg_._722, 1624__SBML_DOTpSBML_DOT__peg_._924

Subsystem: Glycerolipid metabolism